# Biosynthesis of various plant secondary metabolites - Cedecea neteri M006
KEGG pathway cem00999
Organism: Cedecea neteri M006 (Prokaryotes > Bacteria > Enterobacteria > Cedecea)
Derived from the reference map by orthology, which does not show that the pathway is active here.
Class: Metabolism > Biosynthesis of other secondary metabolites

Reactions
L-Methionine => S-Adenosyl-L-methionine. Orthophosphate + Diphosphate + S-Adenosyl-L-methionine <=> ATP + L-Methionine + H2O (R00177, EC 2.5.1.6). Catalysed by S-adenosylmethionine synthetase: LH23_01865.
cis-beta-D-Glucosyl-2-hydroxycinnamate => cis-2-Hydroxycinnamate. cis-beta-D-Glucosyl-2-hydroxycinnamate + H2O <=> cis-2-Hydroxycinnamate + D-Glucose (R04998, EC 3.2.1.21). Catalysed by beta-glucosidase: LH23_12085.
3-Dehydroshikimate => 3,5-Dehydroshikimate. 3-Dehydroshikimate + NADP+ <=> 3,5-Dehydroshikimate + NADPH + H+ (R12885, EC 1.1.1.25). Catalysed by shikimate dehydrogenase: LH23_03295.
